Arginine biosynthesis in Saccharomyces cerevisiae S288C
Subsystem of The Consensus Genome-Scale Metabolic Model of Yeast (hongzhonglu/digital_cell_course), a genome-scale metabolic model of Saccharomyces cerevisiae S288C. It holds 8 reactions and 7 genes.

1. acetylglutamate kinase (r_0115), EC 1.2.1.38, 2.7.2.8
   ATP + N-acetyl-L-glutamate → ADP + N-acetyl-L-gamma-glutamyl phosphate  (mitochondrion)
   Genes: ARG56 [YER069W]

2. N-acetyl-g-glutamyl-phosphate reductase (r_0759), EC 1.2.1.38, 2.7.2.8
   H+ + N-acetyl-L-gamma-glutamyl phosphate + NADPH → 2-acetamido-5-oxopentanoate + NADP(+) + phosphate  (mitochondrion)
   Genes: ARG56 [YER069W]

3. acteylornithine transaminase (r_0118), EC 2.6.1.11
   2-acetamido-5-oxopentanoate + L-glutamate → 2-oxoglutarate + N(2)-acetyl-L-ornithine  (mitochondrion)
   Genes: ARG8 [YOL140W]

4. ornithine transacetylase (r_0818), EC 2.3.1.1, 2.3.1.35
   L-glutamate + N(2)-acetyl-L-ornithine → N-acetyl-L-glutamate + ornithine  (mitochondrion)
   Genes: ARG7 [YMR062C]

5. arginase (r_0206), EC 3.5.3.1
   H2O + L-arginine → ornithine + urea  (cytoplasm)
   Genes: CAR1 [YPL111W]

6. ornithine carbamoyltransferase (r_0816), EC 2.1.3.3
   carbamoyl phosphate + ornithine → H+ + L-citrulline + phosphate  (cytoplasm)
   Genes: ARG3 [YJL088W]

7. argininosuccinate synthase (r_0208), EC 6.3.4.5
   ATP + L-aspartate + L-citrulline ⇌ (N(omega)-L-arginino)succinic acid + AMP + diphosphate + H+  (cytoplasm)
   Genes: ARG1 [YOL058W]
   Evidence: PMID 35347
   Note: MetaNetX ID curated (PR #220)

8. argininosuccinate lyase (r_0207), EC 4.3.2.1
   (N(omega)-L-arginino)succinic acid ⇌ fumarate + L-arginine  (cytoplasm)
   Genes: ARG4 [YHR018C]
   Note: MetaNetX ID curated (PR #220)